KBase model GCF_000012745.1: One carbon pool by folate
Organism: Thiobacillus denitrificans ATCC 25259
7 reactions and 5 genes.
The model file names no subsystems; reactions are grouped by the subsystem or pathway that their identifiers have in BiGG, VMH, KEGG or MetaCyc, so a group may be only a fragment of its pathway.

reaction | equation | compartment | EC | gene rule | PMID
5-methyltetrahydrofolate:NADP+ oxidoreductase | NADP + 5-Methyltetrahydrofolate ⇌ NADPH + H+ + 5-10-Methylenetetrahydrofolate | cytosol | 1.5.1.20 | TBD_RS12635 | -
5,10-methylenetetrahydrofolate:NADP+ oxidoreductase | NADP + 5-10-Methylenetetrahydrofolate ⇌ NADPH + 5-10-Methenyltetrahydrofolate | cytosol | 1.5.1.5 | TBD_RS03495 | -
5,10-Methenyltetrahydrofolate 5-hydrolase(decyclizing) | H2O + 5-10-Methenyltetrahydrofolate ⇌ H+ + 10-Formyltetrahydrofolate | cytosol | 3.5.4.9 | TBD_RS03495 | -
5-methyltetrahydrofolate:NAD+ oxidoreductase | NAD + 5-Methyltetrahydrofolate ⇌ NADH + H+ + 5-10-Methylenetetrahydrofolate | cytosol | 1.5.1.20 | TBD_RS12635 | -
5-Formyltetrahydrofolate cyclo-ligase (ADP-forming) | ATP + 5-Formyltetrahydrofolate → ADP + Phosphate + 5-10-Methenyltetrahydrofolate | cytosol | 6.3.3.2 | TBD_RS13650 | -
5,6,7,8-Tetrahydrofolate:NADP+ oxidoreductase | NADP + Tetrahydrofolate ⇌ NADPH + H+ + Dihydrofolate | cytosol | 1.5.1.3 | TBD_RS13535 or TBD_RS10235 | -
Dihydrofolate:NADP+ oxidoreductase | NADP + Dihydrofolate ⇌ NADPH + H+ + Folate | cytosol | 1.5.1.3 | TBD_RS13535 or TBD_RS10235 | -